Results_151006_Anaerobic_0.25_iMM904_NADcorrected_1127_FTHFLm_g_m_n_c (tlawrence3/Tasmanian-Devil): Arginine and proline metabolism
Organism: Saccharomyces cerevisiae S288C
8 reactions and 9 genes.
The model file names no subsystems; reactions are grouped by the subsystem or pathway that their identifiers have in BiGG, VMH, KEGG or MetaCyc, so a group may be only a fragment of its pathway.

- N omega L Arginino succinate ⇌ L_Arginine + Fumarate in the cytosol. Argininosuccinate lyase (EC 4.3.2.1), encoded by ARG4 [YHR018C].
- L_Glutamine + Bicarbonate → Carbamoyl_phosphate + L_Glutamate in the cytosol. Carbamoyl-phosphate synthase (glutamine-hydrolysing) (EC 6.3.5.5), encoded by (CPA2 [YJR109C] and CPA1 [YOR303W]) or URA2 [YJL130C].
- L_Glutamate → L Glutamate 5 phosphate in the cytosol. Glutamate 5-kinase (EC 2.7.2.11), encoded by PRO1 [YDR300C].
- L Glutamate 5 phosphate → L Glutamate 5 semialdehyde in the cytosol. Glutamate-5-semialdehyde dehydrogenase (EC 1.2.1.41), encoded by PRO2 [YOR323C].
- L Glutamate 5 phosphate → L Glutamate 5 semialdehyde in the cytosol. Glutamate 5 semialdehyde dehydrogenase (EC 1.2.1.41), encoded by PRO2 [YOR323C].
- Ornithine → CO2 + Putrescine in the cytosol. Ornithine Decarboxylase (EC 4.1.1.17), encoded by SPE1 [YKL184W].
- 2_Oxoglutarate + Ornithine → L Glutamate 5 semialdehyde + L_Glutamate in the cytosol. Ornithine transaminase (EC 2.6.1.13), encoded by CAR2 [YLR438W].
- 1 Pyrroline 5 carboxylate → L_Proline in the cytosol. Pyrroline-5-carboxylate reductase (EC 1.5.1.2), encoded by PRO3 [YER023W].